Reactions with no subsystem in an organism or community that the file does not name (part 88 of 112)
Subsystem of modelKMX_HSA (edkerk/pcSecYeastSpecies), a genome-scale metabolic model of an organism or community that the file does not name. It holds 17131 reactions and 738 genes.

- 731 ATP + 1462 H2O + 731 GTP + 32 Val-tRNA(Val) + 28 Ile-tRNA(Ile) + 33 Leu-tRNA(Leu) + 2 Trp-tRNA(Trp) + 5 Met-tRNA(Met) + 9 Cys-tRNA(Cys) + 6 His-tRNA(His) + 6 Tyr-tRNA(Tyr) + 29 Ala-tRNA(Ala) + 15 Asn-tRNA(Asn) + 9 Gln-tRNA(Gln) + 29 Gly-tRNA(Gly) + 31 Lys-tRNA(Lys) + 11 Phe-tRNA(Phe) + 21 Pro-tRNA(Pro) + 26 Ser-tRNA(Ser) + 14 Thr-tRNA(Thr) + 23 Asp-tRNA(Asp) + 12 s_0428 + 24 s_0748 → 1462 H+ + 731 ADP + 1462 phosphate + 731 GDP + 32 tRNA(Val), cytoplasmic + 28 tRNA(Ile), cytoplasmic + 33 tRNA(Leu), cytoplasmic + 2 tRNA(Trp), cytoplasmic + 5 tRNA(Met), cytoplasmic + 9 tRNA(Cys), cytoplasmic + 6 tRNA(His), cytoplasmic + 6 tRNA(Tyr), cytoplasmic + 29 tRNA(Ala), cytoplasmic + 15 tRNA(Asn), cytoplasmic + 9 tRNA(Gln), cytoplasmic + 29 tRNA(Gly), cytoplasmic + 31 tRNA(Lys), cytoplasmic + 11 tRNA(Phe), cytoplasmic + 21 tRNA(Pro), cytoplasmic + 26 tRNA(Ser), cytoplasmic + 14 tRNA(Thr), cytoplasmic + 23 tRNA(Asp), cytoplasmic + KLMA 50503 peptide + 12 s_1583 + 24 s_1591 in the cytoplasm. r_KLMA_50503_peptide_translation, no gene assigned.
- 1793 ATP + 3586 H2O + 1793 GTP + 60 Val-tRNA(Val) + 53 Ile-tRNA(Ile) + 85 Leu-tRNA(Leu) + 16 Trp-tRNA(Trp) + 14 Met-tRNA(Met) + 11 Cys-tRNA(Cys) + 25 His-tRNA(His) + 20 Tyr-tRNA(Tyr) + 66 Ala-tRNA(Ala) + 40 Asn-tRNA(Asn) + 22 Gln-tRNA(Gln) + 55 Gly-tRNA(Gly) + 50 Lys-tRNA(Lys) + 39 Phe-tRNA(Phe) + 36 Pro-tRNA(Pro) + 88 Ser-tRNA(Ser) + 56 Thr-tRNA(Thr) + 45 Asp-tRNA(Asp) + 41 s_0428 + 74 s_0748 → 3586 H+ + 1793 ADP + 3586 phosphate + 1793 GDP + 60 tRNA(Val), cytoplasmic + 53 tRNA(Ile), cytoplasmic + 85 tRNA(Leu), cytoplasmic + 16 tRNA(Trp), cytoplasmic + 14 tRNA(Met), cytoplasmic + 11 tRNA(Cys), cytoplasmic + 25 tRNA(His), cytoplasmic + 20 tRNA(Tyr), cytoplasmic + 66 tRNA(Ala), cytoplasmic + 40 tRNA(Asn), cytoplasmic + 22 tRNA(Gln), cytoplasmic + 55 tRNA(Gly), cytoplasmic + 50 tRNA(Lys), cytoplasmic + 39 tRNA(Phe), cytoplasmic + 36 tRNA(Pro), cytoplasmic + 88 tRNA(Ser), cytoplasmic + 56 tRNA(Thr), cytoplasmic + 45 tRNA(Asp), cytoplasmic + KLMA 50506 peptide + 41 s_1583 + 74 s_1591 in the cytoplasm. r_KLMA_50506_peptide_translation, no gene assigned.
- 1663 ATP + 3326 H2O + 1663 GTP + 43 Val-tRNA(Val) + 63 Ile-tRNA(Ile) + 81 Leu-tRNA(Leu) + 13 Trp-tRNA(Trp) + 20 Met-tRNA(Met) + 11 Cys-tRNA(Cys) + 13 His-tRNA(His) + 38 Tyr-tRNA(Tyr) + 47 Ala-tRNA(Ala) + 48 Asn-tRNA(Asn) + 19 Gln-tRNA(Gln) + 65 Gly-tRNA(Gly) + 44 Lys-tRNA(Lys) + 59 Phe-tRNA(Phe) + 24 Pro-tRNA(Pro) + 91 Ser-tRNA(Ser) + 48 Thr-tRNA(Thr) + 37 Asp-tRNA(Asp) + 35 s_0428 + 32 s_0748 → 3326 H+ + 1663 ADP + 3326 phosphate + 1663 GDP + 43 tRNA(Val), cytoplasmic + 63 tRNA(Ile), cytoplasmic + 81 tRNA(Leu), cytoplasmic + 13 tRNA(Trp), cytoplasmic + 20 tRNA(Met), cytoplasmic + 11 tRNA(Cys), cytoplasmic + 13 tRNA(His), cytoplasmic + 38 tRNA(Tyr), cytoplasmic + 47 tRNA(Ala), cytoplasmic + 48 tRNA(Asn), cytoplasmic + 19 tRNA(Gln), cytoplasmic + 65 tRNA(Gly), cytoplasmic + 44 tRNA(Lys), cytoplasmic + 59 tRNA(Phe), cytoplasmic + 24 tRNA(Pro), cytoplasmic + 91 tRNA(Ser), cytoplasmic + 48 tRNA(Thr), cytoplasmic + 37 tRNA(Asp), cytoplasmic + KLMA 50507 peptide + 35 s_1583 + 32 s_1591 in the cytoplasm. r_KLMA_50507_peptide_translation, no gene assigned.
- 935 ATP + 1870 H2O + 935 GTP + 35 Val-tRNA(Val) + 32 Ile-tRNA(Ile) + 55 Leu-tRNA(Leu) + 3 Trp-tRNA(Trp) + 11 Met-tRNA(Met) + 4 Cys-tRNA(Cys) + 11 His-tRNA(His) + 19 Tyr-tRNA(Tyr) + 31 Ala-tRNA(Ala) + 30 Asn-tRNA(Asn) + 14 Gln-tRNA(Gln) + 27 Gly-tRNA(Gly) + 37 Lys-tRNA(Lys) + 11 Phe-tRNA(Phe) + 26 Pro-tRNA(Pro) + 30 Ser-tRNA(Ser) + 23 Thr-tRNA(Thr) + 23 Asp-tRNA(Asp) + 19 s_0428 + 26 s_0748 → 1870 H+ + 935 ADP + 1870 phosphate + 935 GDP + 35 tRNA(Val), cytoplasmic + 32 tRNA(Ile), cytoplasmic + 55 tRNA(Leu), cytoplasmic + 3 tRNA(Trp), cytoplasmic + 11 tRNA(Met), cytoplasmic + 4 tRNA(Cys), cytoplasmic + 11 tRNA(His), cytoplasmic + 19 tRNA(Tyr), cytoplasmic + 31 tRNA(Ala), cytoplasmic + 30 tRNA(Asn), cytoplasmic + 14 tRNA(Gln), cytoplasmic + 27 tRNA(Gly), cytoplasmic + 37 tRNA(Lys), cytoplasmic + 11 tRNA(Phe), cytoplasmic + 26 tRNA(Pro), cytoplasmic + 30 tRNA(Ser), cytoplasmic + 23 tRNA(Thr), cytoplasmic + 23 tRNA(Asp), cytoplasmic + KLMA 50513 peptide + 19 s_1583 + 26 s_1591 in the cytoplasm. r_KLMA_50513_peptide_translation, no gene assigned.
- 591 ATP + 1182 H2O + 591 GTP + 26 Val-tRNA(Val) + 17 Ile-tRNA(Ile) + 26 Leu-tRNA(Leu) + 3 Trp-tRNA(Trp) + 6 Met-tRNA(Met) + 7 Cys-tRNA(Cys) + 6 His-tRNA(His) + 15 Tyr-tRNA(Tyr) + 19 Ala-tRNA(Ala) + 16 Asn-tRNA(Asn) + 9 Gln-tRNA(Gln) + 15 Gly-tRNA(Gly) + 21 Lys-tRNA(Lys) + 14 Phe-tRNA(Phe) + 16 Pro-tRNA(Pro) + 19 Ser-tRNA(Ser) + 15 Thr-tRNA(Thr) + 16 Asp-tRNA(Asp) + 9 s_0428 + 20 s_0748 → 1182 H+ + 591 ADP + 1182 phosphate + 591 GDP + 26 tRNA(Val), cytoplasmic + 17 tRNA(Ile), cytoplasmic + 26 tRNA(Leu), cytoplasmic + 3 tRNA(Trp), cytoplasmic + 6 tRNA(Met), cytoplasmic + 7 tRNA(Cys), cytoplasmic + 6 tRNA(His), cytoplasmic + 15 tRNA(Tyr), cytoplasmic + 19 tRNA(Ala), cytoplasmic + 16 tRNA(Asn), cytoplasmic + 9 tRNA(Gln), cytoplasmic + 15 tRNA(Gly), cytoplasmic + 21 tRNA(Lys), cytoplasmic + 14 tRNA(Phe), cytoplasmic + 16 tRNA(Pro), cytoplasmic + 19 tRNA(Ser), cytoplasmic + 15 tRNA(Thr), cytoplasmic + 16 tRNA(Asp), cytoplasmic + KLMA 50519 peptide + 9 s_1583 + 20 s_1591 in the cytoplasm. r_KLMA_50519_peptide_translation, no gene assigned.
- 1371 ATP + 2742 H2O + 1371 GTP + 66 Val-tRNA(Val) + 38 Ile-tRNA(Ile) + 51 Leu-tRNA(Leu) + 13 Trp-tRNA(Trp) + 9 Met-tRNA(Met) + 8 Cys-tRNA(Cys) + 23 His-tRNA(His) + 28 Tyr-tRNA(Tyr) + 57 Ala-tRNA(Ala) + 17 Asn-tRNA(Asn) + 17 Gln-tRNA(Gln) + 62 Gly-tRNA(Gly) + 37 Lys-tRNA(Lys) + 24 Phe-tRNA(Phe) + 39 Pro-tRNA(Pro) + 46 Ser-tRNA(Ser) + 37 Thr-tRNA(Thr) + 38 Asp-tRNA(Asp) + 31 s_0428 + 44 s_0748 → 2742 H+ + 1371 ADP + 2742 phosphate + 1371 GDP + 66 tRNA(Val), cytoplasmic + 38 tRNA(Ile), cytoplasmic + 51 tRNA(Leu), cytoplasmic + 13 tRNA(Trp), cytoplasmic + 9 tRNA(Met), cytoplasmic + 8 tRNA(Cys), cytoplasmic + 23 tRNA(His), cytoplasmic + 28 tRNA(Tyr), cytoplasmic + 57 tRNA(Ala), cytoplasmic + 17 tRNA(Asn), cytoplasmic + 17 tRNA(Gln), cytoplasmic + 62 tRNA(Gly), cytoplasmic + 37 tRNA(Lys), cytoplasmic + 24 tRNA(Phe), cytoplasmic + 39 tRNA(Pro), cytoplasmic + 46 tRNA(Ser), cytoplasmic + 37 tRNA(Thr), cytoplasmic + 38 tRNA(Asp), cytoplasmic + KLMA 50533 peptide + 31 s_1583 + 44 s_1591 in the cytoplasm. r_KLMA_50533_peptide_translation, no gene assigned.
- 707 ATP + 1414 H2O + 707 GTP + 13 Val-tRNA(Val) + 22 Ile-tRNA(Ile) + 40 Leu-tRNA(Leu) + 3 Trp-tRNA(Trp) + 9 Met-tRNA(Met) + 4 Cys-tRNA(Cys) + 6 His-tRNA(His) + 15 Tyr-tRNA(Tyr) + 10 Ala-tRNA(Ala) + 22 Asn-tRNA(Asn) + 10 Gln-tRNA(Gln) + 14 Gly-tRNA(Gly) + 25 Lys-tRNA(Lys) + 16 Phe-tRNA(Phe) + 14 Pro-tRNA(Pro) + 30 Ser-tRNA(Ser) + 21 Thr-tRNA(Thr) + 31 Asp-tRNA(Asp) + 17 s_0428 + 31 s_0748 → 1414 H+ + 707 ADP + 1414 phosphate + 707 GDP + 13 tRNA(Val), cytoplasmic + 22 tRNA(Ile), cytoplasmic + 40 tRNA(Leu), cytoplasmic + 3 tRNA(Trp), cytoplasmic + 9 tRNA(Met), cytoplasmic + 4 tRNA(Cys), cytoplasmic + 6 tRNA(His), cytoplasmic + 15 tRNA(Tyr), cytoplasmic + 10 tRNA(Ala), cytoplasmic + 22 tRNA(Asn), cytoplasmic + 10 tRNA(Gln), cytoplasmic + 14 tRNA(Gly), cytoplasmic + 25 tRNA(Lys), cytoplasmic + 16 tRNA(Phe), cytoplasmic + 14 tRNA(Pro), cytoplasmic + 30 tRNA(Ser), cytoplasmic + 21 tRNA(Thr), cytoplasmic + 31 tRNA(Asp), cytoplasmic + KLMA 50536 peptide + 17 s_1583 + 31 s_1591 in the cytoplasm. r_KLMA_50536_peptide_translation, no gene assigned.
- 331 ATP + 662 H2O + 331 GTP + 13 Val-tRNA(Val) + 11 Ile-tRNA(Ile) + 19 Leu-tRNA(Leu) + 2 Trp-tRNA(Trp) + 4 Met-tRNA(Met) + 3 Cys-tRNA(Cys) + 4 His-tRNA(His) + 7 Tyr-tRNA(Tyr) + 16 Ala-tRNA(Ala) + 6 Asn-tRNA(Asn) + 6 Gln-tRNA(Gln) + 13 Gly-tRNA(Gly) + 10 Lys-tRNA(Lys) + 4 Phe-tRNA(Phe) + 10 Pro-tRNA(Pro) + 9 Ser-tRNA(Ser) + 15 Thr-tRNA(Thr) + 2 Asp-tRNA(Asp) + 4 s_0428 + 7 s_0748 → 662 H+ + 331 ADP + 662 phosphate + 331 GDP + 13 tRNA(Val), cytoplasmic + 11 tRNA(Ile), cytoplasmic + 19 tRNA(Leu), cytoplasmic + 2 tRNA(Trp), cytoplasmic + 4 tRNA(Met), cytoplasmic + 3 tRNA(Cys), cytoplasmic + 4 tRNA(His), cytoplasmic + 7 tRNA(Tyr), cytoplasmic + 16 tRNA(Ala), cytoplasmic + 6 tRNA(Asn), cytoplasmic + 6 tRNA(Gln), cytoplasmic + 13 tRNA(Gly), cytoplasmic + 10 tRNA(Lys), cytoplasmic + 4 tRNA(Phe), cytoplasmic + 10 tRNA(Pro), cytoplasmic + 9 tRNA(Ser), cytoplasmic + 15 tRNA(Thr), cytoplasmic + 2 tRNA(Asp), cytoplasmic + KLMA 50550 peptide + 4 s_1583 + 7 s_1591 in the cytoplasm. r_KLMA_50550_peptide_translation, no gene assigned.
- 299 ATP + 598 H2O + 299 GTP + 9 Val-tRNA(Val) + 15 Ile-tRNA(Ile) + 7 Leu-tRNA(Leu) + Trp-tRNA(Trp) + 5 Met-tRNA(Met) + 7 Cys-tRNA(Cys) + 2 His-tRNA(His) + 4 Tyr-tRNA(Tyr) + 10 Ala-tRNA(Ala) + 8 Asn-tRNA(Asn) + 6 Gln-tRNA(Gln) + 12 Gly-tRNA(Gly) + 8 Lys-tRNA(Lys) + 5 Phe-tRNA(Phe) + 7 Pro-tRNA(Pro) + 12 Ser-tRNA(Ser) + 11 Thr-tRNA(Thr) + 8 Asp-tRNA(Asp) + 4 s_0428 + 8 s_0748 → 598 H+ + 299 ADP + 598 phosphate + 299 GDP + 9 tRNA(Val), cytoplasmic + 15 tRNA(Ile), cytoplasmic + 7 tRNA(Leu), cytoplasmic + tRNA(Trp), cytoplasmic + 5 tRNA(Met), cytoplasmic + 7 tRNA(Cys), cytoplasmic + 2 tRNA(His), cytoplasmic + 4 tRNA(Tyr), cytoplasmic + 10 tRNA(Ala), cytoplasmic + 8 tRNA(Asn), cytoplasmic + 6 tRNA(Gln), cytoplasmic + 12 tRNA(Gly), cytoplasmic + 8 tRNA(Lys), cytoplasmic + 5 tRNA(Phe), cytoplasmic + 7 tRNA(Pro), cytoplasmic + 12 tRNA(Ser), cytoplasmic + 11 tRNA(Thr), cytoplasmic + 8 tRNA(Asp), cytoplasmic + KLMA 50565 peptide + 4 s_1583 + 8 s_1591 in the cytoplasm. r_KLMA_50565_peptide_translation, no gene assigned.
- 609 ATP + 1218 H2O + 609 GTP + 15 Val-tRNA(Val) + 38 Ile-tRNA(Ile) + 43 Leu-tRNA(Leu) + 9 Trp-tRNA(Trp) + 13 Met-tRNA(Met) + 7 Cys-tRNA(Cys) + 12 His-tRNA(His) + 17 Tyr-tRNA(Tyr) + 17 Ala-tRNA(Ala) + 11 Asn-tRNA(Asn) + 14 Gln-tRNA(Gln) + 5 Gly-tRNA(Gly) + 18 Lys-tRNA(Lys) + 16 Phe-tRNA(Phe) + 4 Pro-tRNA(Pro) + 18 Ser-tRNA(Ser) + 19 Thr-tRNA(Thr) + 11 Asp-tRNA(Asp) + 9 s_0428 + 8 s_0748 → 1218 H+ + 609 ADP + 1218 phosphate + 609 GDP + 15 tRNA(Val), cytoplasmic + 38 tRNA(Ile), cytoplasmic + 43 tRNA(Leu), cytoplasmic + 9 tRNA(Trp), cytoplasmic + 13 tRNA(Met), cytoplasmic + 7 tRNA(Cys), cytoplasmic + 12 tRNA(His), cytoplasmic + 17 tRNA(Tyr), cytoplasmic + 17 tRNA(Ala), cytoplasmic + 11 tRNA(Asn), cytoplasmic + 14 tRNA(Gln), cytoplasmic + 5 tRNA(Gly), cytoplasmic + 18 tRNA(Lys), cytoplasmic + 16 tRNA(Phe), cytoplasmic + 4 tRNA(Pro), cytoplasmic + 18 tRNA(Ser), cytoplasmic + 19 tRNA(Thr), cytoplasmic + 11 tRNA(Asp), cytoplasmic + KLMA 50573 peptide + 9 s_1583 + 8 s_1591 in the cytoplasm. r_KLMA_50573_peptide_translation, no gene assigned.
- 1735 ATP + 3470 H2O + 1735 GTP + 43 Val-tRNA(Val) + 70 Ile-tRNA(Ile) + 101 Leu-tRNA(Leu) + 9 Trp-tRNA(Trp) + 17 Met-tRNA(Met) + 9 Cys-tRNA(Cys) + 18 His-tRNA(His) + 29 Tyr-tRNA(Tyr) + 35 Ala-tRNA(Ala) + 45 Asn-tRNA(Asn) + 30 Gln-tRNA(Gln) + 34 Gly-tRNA(Gly) + 68 Lys-tRNA(Lys) + 44 Phe-tRNA(Phe) + 36 Pro-tRNA(Pro) + 79 Ser-tRNA(Ser) + 50 Thr-tRNA(Thr) + 57 Asp-tRNA(Asp) + 33 s_0428 + 60 s_0748 → 3470 H+ + 1735 ADP + 3470 phosphate + 1735 GDP + 43 tRNA(Val), cytoplasmic + 70 tRNA(Ile), cytoplasmic + 101 tRNA(Leu), cytoplasmic + 9 tRNA(Trp), cytoplasmic + 17 tRNA(Met), cytoplasmic + 9 tRNA(Cys), cytoplasmic + 18 tRNA(His), cytoplasmic + 29 tRNA(Tyr), cytoplasmic + 35 tRNA(Ala), cytoplasmic + 45 tRNA(Asn), cytoplasmic + 30 tRNA(Gln), cytoplasmic + 34 tRNA(Gly), cytoplasmic + 68 tRNA(Lys), cytoplasmic + 44 tRNA(Phe), cytoplasmic + 36 tRNA(Pro), cytoplasmic + 79 tRNA(Ser), cytoplasmic + 50 tRNA(Thr), cytoplasmic + 57 tRNA(Asp), cytoplasmic + KLMA 50575 peptide + 33 s_1583 + 60 s_1591 in the cytoplasm. r_KLMA_50575_peptide_translation, no gene assigned.
- 649 ATP + 1298 H2O + 649 GTP + 23 Val-tRNA(Val) + 26 Ile-tRNA(Ile) + 33 Leu-tRNA(Leu) + 2 Trp-tRNA(Trp) + 5 Met-tRNA(Met) + 4 Cys-tRNA(Cys) + 9 His-tRNA(His) + 11 Tyr-tRNA(Tyr) + 16 Ala-tRNA(Ala) + 29 Asn-tRNA(Asn) + 6 Gln-tRNA(Gln) + 16 Gly-tRNA(Gly) + 21 Lys-tRNA(Lys) + 8 Phe-tRNA(Phe) + 15 Pro-tRNA(Pro) + 24 Ser-tRNA(Ser) + 14 Thr-tRNA(Thr) + 18 Asp-tRNA(Asp) + 24 s_0428 + 20 s_0748 → 1298 H+ + 649 ADP + 1298 phosphate + 649 GDP + 23 tRNA(Val), cytoplasmic + 26 tRNA(Ile), cytoplasmic + 33 tRNA(Leu), cytoplasmic + 2 tRNA(Trp), cytoplasmic + 5 tRNA(Met), cytoplasmic + 4 tRNA(Cys), cytoplasmic + 9 tRNA(His), cytoplasmic + 11 tRNA(Tyr), cytoplasmic + 16 tRNA(Ala), cytoplasmic + 29 tRNA(Asn), cytoplasmic + 6 tRNA(Gln), cytoplasmic + 16 tRNA(Gly), cytoplasmic + 21 tRNA(Lys), cytoplasmic + 8 tRNA(Phe), cytoplasmic + 15 tRNA(Pro), cytoplasmic + 24 tRNA(Ser), cytoplasmic + 14 tRNA(Thr), cytoplasmic + 18 tRNA(Asp), cytoplasmic + KLMA 50578 peptide + 24 s_1583 + 20 s_1591 in the cytoplasm. r_KLMA_50578_peptide_translation, no gene assigned.
- 777 ATP + 1554 H2O + 777 GTP + 29 Val-tRNA(Val) + 38 Ile-tRNA(Ile) + 27 Leu-tRNA(Leu) + Trp-tRNA(Trp) + 8 Met-tRNA(Met) + 9 Cys-tRNA(Cys) + 10 His-tRNA(His) + 10 Tyr-tRNA(Tyr) + 17 Ala-tRNA(Ala) + 19 Asn-tRNA(Asn) + 22 Gln-tRNA(Gln) + 18 Gly-tRNA(Gly) + 38 Lys-tRNA(Lys) + 18 Phe-tRNA(Phe) + 15 Pro-tRNA(Pro) + 26 Ser-tRNA(Ser) + 22 Thr-tRNA(Thr) + 18 Asp-tRNA(Asp) + 17 s_0428 + 26 s_0748 → 1554 H+ + 777 ADP + 1554 phosphate + 777 GDP + 29 tRNA(Val), cytoplasmic + 38 tRNA(Ile), cytoplasmic + 27 tRNA(Leu), cytoplasmic + tRNA(Trp), cytoplasmic + 8 tRNA(Met), cytoplasmic + 9 tRNA(Cys), cytoplasmic + 10 tRNA(His), cytoplasmic + 10 tRNA(Tyr), cytoplasmic + 17 tRNA(Ala), cytoplasmic + 19 tRNA(Asn), cytoplasmic + 22 tRNA(Gln), cytoplasmic + 18 tRNA(Gly), cytoplasmic + 38 tRNA(Lys), cytoplasmic + 18 tRNA(Phe), cytoplasmic + 15 tRNA(Pro), cytoplasmic + 26 tRNA(Ser), cytoplasmic + 22 tRNA(Thr), cytoplasmic + 18 tRNA(Asp), cytoplasmic + KLMA 50581 peptide + 17 s_1583 + 26 s_1591 in the cytoplasm. r_KLMA_50581_peptide_translation, no gene assigned.
- 1229 ATP + 2458 H2O + 1229 GTP + 53 Val-tRNA(Val) + 35 Ile-tRNA(Ile) + 47 Leu-tRNA(Leu) + Trp-tRNA(Trp) + 9 Met-tRNA(Met) + 2 Cys-tRNA(Cys) + 6 His-tRNA(His) + 9 Tyr-tRNA(Tyr) + 70 Ala-tRNA(Ala) + 22 Asn-tRNA(Asn) + 21 Gln-tRNA(Gln) + 44 Gly-tRNA(Gly) + 46 Lys-tRNA(Lys) + 27 Phe-tRNA(Phe) + 21 Pro-tRNA(Pro) + 38 Ser-tRNA(Ser) + 49 Thr-tRNA(Thr) + 36 Asp-tRNA(Asp) + 28 s_0428 + 50 s_0748 → 2458 H+ + 1229 ADP + 2458 phosphate + 1229 GDP + 53 tRNA(Val), cytoplasmic + 35 tRNA(Ile), cytoplasmic + 47 tRNA(Leu), cytoplasmic + tRNA(Trp), cytoplasmic + 9 tRNA(Met), cytoplasmic + 2 tRNA(Cys), cytoplasmic + 6 tRNA(His), cytoplasmic + 9 tRNA(Tyr), cytoplasmic + 70 tRNA(Ala), cytoplasmic + 22 tRNA(Asn), cytoplasmic + 21 tRNA(Gln), cytoplasmic + 44 tRNA(Gly), cytoplasmic + 46 tRNA(Lys), cytoplasmic + 27 tRNA(Phe), cytoplasmic + 21 tRNA(Pro), cytoplasmic + 38 tRNA(Ser), cytoplasmic + 49 tRNA(Thr), cytoplasmic + 36 tRNA(Asp), cytoplasmic + KLMA 50592 peptide + 28 s_1583 + 50 s_1591 in the cytoplasm. r_KLMA_50592_peptide_translation, no gene assigned.
- 79 ATP + 158 H2O + 79 GTP + 5 Val-tRNA(Val) + 4 Ile-tRNA(Ile) + 5 Leu-tRNA(Leu) + 3 Met-tRNA(Met) + 2 His-tRNA(His) + Tyr-tRNA(Tyr) + 2 Ala-tRNA(Ala) + 2 Asn-tRNA(Asn) + 3 Gln-tRNA(Gln) + 2 Gly-tRNA(Gly) + 2 Lys-tRNA(Lys) + Phe-tRNA(Phe) + 3 Ser-tRNA(Ser) + 3 Thr-tRNA(Thr) + Asp-tRNA(Asp) → 158 H+ + 79 ADP + 158 phosphate + 79 GDP + 5 tRNA(Val), cytoplasmic + 4 tRNA(Ile), cytoplasmic + 5 tRNA(Leu), cytoplasmic + 3 tRNA(Met), cytoplasmic + 2 tRNA(His), cytoplasmic + tRNA(Tyr), cytoplasmic + 2 tRNA(Ala), cytoplasmic + 2 tRNA(Asn), cytoplasmic + 3 tRNA(Gln), cytoplasmic + 2 tRNA(Gly), cytoplasmic + 2 tRNA(Lys), cytoplasmic + tRNA(Phe), cytoplasmic + 3 tRNA(Ser), cytoplasmic + 3 tRNA(Thr), cytoplasmic + tRNA(Asp), cytoplasmic + KLMA 50597 peptide in the cytoplasm. r_KLMA_50597_peptide_translation, no gene assigned.
- 625 ATP + 1250 H2O + 625 GTP + 18 Val-tRNA(Val) + 15 Ile-tRNA(Ile) + 37 Leu-tRNA(Leu) + 2 Trp-tRNA(Trp) + 5 Met-tRNA(Met) + 5 Cys-tRNA(Cys) + 6 His-tRNA(His) + 10 Tyr-tRNA(Tyr) + 18 Ala-tRNA(Ala) + 12 Asn-tRNA(Asn) + 9 Gln-tRNA(Gln) + 27 Gly-tRNA(Gly) + 24 Lys-tRNA(Lys) + 17 Phe-tRNA(Phe) + 14 Pro-tRNA(Pro) + 17 Ser-tRNA(Ser) + 26 Thr-tRNA(Thr) + 25 Asp-tRNA(Asp) + 10 s_0428 + 15 s_0748 → 1250 H+ + 625 ADP + 1250 phosphate + 625 GDP + 18 tRNA(Val), cytoplasmic + 15 tRNA(Ile), cytoplasmic + 37 tRNA(Leu), cytoplasmic + 2 tRNA(Trp), cytoplasmic + 5 tRNA(Met), cytoplasmic + 5 tRNA(Cys), cytoplasmic + 6 tRNA(His), cytoplasmic + 10 tRNA(Tyr), cytoplasmic + 18 tRNA(Ala), cytoplasmic + 12 tRNA(Asn), cytoplasmic + 9 tRNA(Gln), cytoplasmic + 27 tRNA(Gly), cytoplasmic + 24 tRNA(Lys), cytoplasmic + 17 tRNA(Phe), cytoplasmic + 14 tRNA(Pro), cytoplasmic + 17 tRNA(Ser), cytoplasmic + 26 tRNA(Thr), cytoplasmic + 25 tRNA(Asp), cytoplasmic + KLMA 50608 peptide + 10 s_1583 + 15 s_1591 in the cytoplasm. r_KLMA_50608_peptide_translation, no gene assigned.
- 1103 ATP + 2206 H2O + 1103 GTP + 43 Val-tRNA(Val) + 44 Ile-tRNA(Ile) + 71 Leu-tRNA(Leu) + 12 Trp-tRNA(Trp) + 7 Met-tRNA(Met) + 9 Cys-tRNA(Cys) + 9 His-tRNA(His) + 30 Tyr-tRNA(Tyr) + 21 Ala-tRNA(Ala) + 27 Asn-tRNA(Asn) + 13 Gln-tRNA(Gln) + 27 Gly-tRNA(Gly) + 21 Lys-tRNA(Lys) + 46 Phe-tRNA(Phe) + 29 Pro-tRNA(Pro) + 52 Ser-tRNA(Ser) + 28 Thr-tRNA(Thr) + 16 Asp-tRNA(Asp) + 20 s_0428 + 26 s_0748 → 2206 H+ + 1103 ADP + 2206 phosphate + 1103 GDP + 43 tRNA(Val), cytoplasmic + 44 tRNA(Ile), cytoplasmic + 71 tRNA(Leu), cytoplasmic + 12 tRNA(Trp), cytoplasmic + 7 tRNA(Met), cytoplasmic + 9 tRNA(Cys), cytoplasmic + 9 tRNA(His), cytoplasmic + 30 tRNA(Tyr), cytoplasmic + 21 tRNA(Ala), cytoplasmic + 27 tRNA(Asn), cytoplasmic + 13 tRNA(Gln), cytoplasmic + 27 tRNA(Gly), cytoplasmic + 21 tRNA(Lys), cytoplasmic + 46 tRNA(Phe), cytoplasmic + 29 tRNA(Pro), cytoplasmic + 52 tRNA(Ser), cytoplasmic + 28 tRNA(Thr), cytoplasmic + 16 tRNA(Asp), cytoplasmic + KLMA 50609 peptide + 20 s_1583 + 26 s_1591 in the cytoplasm. r_KLMA_50609_peptide_translation, no gene assigned.
- 871 ATP + 1742 H2O + 871 GTP + 37 Val-tRNA(Val) + 27 Ile-tRNA(Ile) + 45 Leu-tRNA(Leu) + 5 Trp-tRNA(Trp) + 6 Met-tRNA(Met) + 2 Cys-tRNA(Cys) + 9 His-tRNA(His) + 19 Tyr-tRNA(Tyr) + 17 Ala-tRNA(Ala) + 21 Asn-tRNA(Asn) + 9 Gln-tRNA(Gln) + 41 Gly-tRNA(Gly) + 34 Lys-tRNA(Lys) + 18 Phe-tRNA(Phe) + 18 Pro-tRNA(Pro) + 22 Ser-tRNA(Ser) + 27 Thr-tRNA(Thr) + 26 Asp-tRNA(Asp) + 21 s_0428 + 31 s_0748 → 1742 H+ + 871 ADP + 1742 phosphate + 871 GDP + 37 tRNA(Val), cytoplasmic + 27 tRNA(Ile), cytoplasmic + 45 tRNA(Leu), cytoplasmic + 5 tRNA(Trp), cytoplasmic + 6 tRNA(Met), cytoplasmic + 2 tRNA(Cys), cytoplasmic + 9 tRNA(His), cytoplasmic + 19 tRNA(Tyr), cytoplasmic + 17 tRNA(Ala), cytoplasmic + 21 tRNA(Asn), cytoplasmic + 9 tRNA(Gln), cytoplasmic + 41 tRNA(Gly), cytoplasmic + 34 tRNA(Lys), cytoplasmic + 18 tRNA(Phe), cytoplasmic + 18 tRNA(Pro), cytoplasmic + 22 tRNA(Ser), cytoplasmic + 27 tRNA(Thr), cytoplasmic + 26 tRNA(Asp), cytoplasmic + KLMA 50610 peptide + 21 s_1583 + 31 s_1591 in the cytoplasm. r_KLMA_50610_peptide_translation, no gene assigned.
- 1003 ATP + 2006 H2O + 1003 GTP + 28 Val-tRNA(Val) + 43 Ile-tRNA(Ile) + 46 Leu-tRNA(Leu) + 4 Trp-tRNA(Trp) + 6 Met-tRNA(Met) + 17 Cys-tRNA(Cys) + 15 His-tRNA(His) + 18 Tyr-tRNA(Tyr) + 26 Ala-tRNA(Ala) + 31 Asn-tRNA(Asn) + 15 Gln-tRNA(Gln) + 26 Gly-tRNA(Gly) + 34 Lys-tRNA(Lys) + 23 Phe-tRNA(Phe) + 15 Pro-tRNA(Pro) + 50 Ser-tRNA(Ser) + 31 Thr-tRNA(Thr) + 29 Asp-tRNA(Asp) + 14 s_0428 + 30 s_0748 → 2006 H+ + 1003 ADP + 2006 phosphate + 1003 GDP + 28 tRNA(Val), cytoplasmic + 43 tRNA(Ile), cytoplasmic + 46 tRNA(Leu), cytoplasmic + 4 tRNA(Trp), cytoplasmic + 6 tRNA(Met), cytoplasmic + 17 tRNA(Cys), cytoplasmic + 15 tRNA(His), cytoplasmic + 18 tRNA(Tyr), cytoplasmic + 26 tRNA(Ala), cytoplasmic + 31 tRNA(Asn), cytoplasmic + 15 tRNA(Gln), cytoplasmic + 26 tRNA(Gly), cytoplasmic + 34 tRNA(Lys), cytoplasmic + 23 tRNA(Phe), cytoplasmic + 15 tRNA(Pro), cytoplasmic + 50 tRNA(Ser), cytoplasmic + 31 tRNA(Thr), cytoplasmic + 29 tRNA(Asp), cytoplasmic + KLMA 50613 peptide + 14 s_1583 + 30 s_1591 in the cytoplasm. r_KLMA_50613_peptide_translation, no gene assigned.
- 805 ATP + 1610 H2O + 805 GTP + 25 Val-tRNA(Val) + 21 Ile-tRNA(Ile) + 28 Leu-tRNA(Leu) + 6 Trp-tRNA(Trp) + 14 Met-tRNA(Met) + 16 His-tRNA(His) + 10 Tyr-tRNA(Tyr) + 28 Ala-tRNA(Ala) + 33 Asn-tRNA(Asn) + 67 Gln-tRNA(Gln) + 18 Gly-tRNA(Gly) + 11 Lys-tRNA(Lys) + 18 Phe-tRNA(Phe) + 13 Pro-tRNA(Pro) + 24 Ser-tRNA(Ser) + 17 Thr-tRNA(Thr) + 17 Asp-tRNA(Asp) + 18 s_0428 + 18 s_0748 → 1610 H+ + 805 ADP + 1610 phosphate + 805 GDP + 25 tRNA(Val), cytoplasmic + 21 tRNA(Ile), cytoplasmic + 28 tRNA(Leu), cytoplasmic + 6 tRNA(Trp), cytoplasmic + 14 tRNA(Met), cytoplasmic + 16 tRNA(His), cytoplasmic + 10 tRNA(Tyr), cytoplasmic + 28 tRNA(Ala), cytoplasmic + 33 tRNA(Asn), cytoplasmic + 67 tRNA(Gln), cytoplasmic + 18 tRNA(Gly), cytoplasmic + 11 tRNA(Lys), cytoplasmic + 18 tRNA(Phe), cytoplasmic + 13 tRNA(Pro), cytoplasmic + 24 tRNA(Ser), cytoplasmic + 17 tRNA(Thr), cytoplasmic + 17 tRNA(Asp), cytoplasmic + KLMA 50619 peptide + 18 s_1583 + 18 s_1591 in the cytoplasm. r_KLMA_50619_peptide_translation, no gene assigned.
- 1097 ATP + 2194 H2O + 1097 GTP + 37 Val-tRNA(Val) + 58 Ile-tRNA(Ile) + 50 Leu-tRNA(Leu) + 16 Trp-tRNA(Trp) + 17 Met-tRNA(Met) + 10 Cys-tRNA(Cys) + 10 His-tRNA(His) + 21 Tyr-tRNA(Tyr) + 31 Ala-tRNA(Ala) + 23 Asn-tRNA(Asn) + 22 Gln-tRNA(Gln) + 32 Gly-tRNA(Gly) + 29 Lys-tRNA(Lys) + 25 Phe-tRNA(Phe) + 10 Pro-tRNA(Pro) + 43 Ser-tRNA(Ser) + 29 Thr-tRNA(Thr) + 33 Asp-tRNA(Asp) + 24 s_0428 + 28 s_0748 → 2194 H+ + 1097 ADP + 2194 phosphate + 1097 GDP + 37 tRNA(Val), cytoplasmic + 58 tRNA(Ile), cytoplasmic + 50 tRNA(Leu), cytoplasmic + 16 tRNA(Trp), cytoplasmic + 17 tRNA(Met), cytoplasmic + 10 tRNA(Cys), cytoplasmic + 10 tRNA(His), cytoplasmic + 21 tRNA(Tyr), cytoplasmic + 31 tRNA(Ala), cytoplasmic + 23 tRNA(Asn), cytoplasmic + 22 tRNA(Gln), cytoplasmic + 32 tRNA(Gly), cytoplasmic + 29 tRNA(Lys), cytoplasmic + 25 tRNA(Phe), cytoplasmic + 10 tRNA(Pro), cytoplasmic + 43 tRNA(Ser), cytoplasmic + 29 tRNA(Thr), cytoplasmic + 33 tRNA(Asp), cytoplasmic + KLMA 50625 peptide + 24 s_1583 + 28 s_1591 in the cytoplasm. r_KLMA_50625_peptide_translation, no gene assigned.
- 997 ATP + 1994 H2O + 997 GTP + 33 Val-tRNA(Val) + 30 Ile-tRNA(Ile) + 48 Leu-tRNA(Leu) + 5 Trp-tRNA(Trp) + 11 Met-tRNA(Met) + 3 Cys-tRNA(Cys) + 8 His-tRNA(His) + 21 Tyr-tRNA(Tyr) + 26 Ala-tRNA(Ala) + 25 Asn-tRNA(Asn) + 14 Gln-tRNA(Gln) + 33 Gly-tRNA(Gly) + 44 Lys-tRNA(Lys) + 28 Phe-tRNA(Phe) + 30 Pro-tRNA(Pro) + 28 Ser-tRNA(Ser) + 20 Thr-tRNA(Thr) + 28 Asp-tRNA(Asp) + 22 s_0428 + 41 s_0748 → 1994 H+ + 997 ADP + 1994 phosphate + 997 GDP + 33 tRNA(Val), cytoplasmic + 30 tRNA(Ile), cytoplasmic + 48 tRNA(Leu), cytoplasmic + 5 tRNA(Trp), cytoplasmic + 11 tRNA(Met), cytoplasmic + 3 tRNA(Cys), cytoplasmic + 8 tRNA(His), cytoplasmic + 21 tRNA(Tyr), cytoplasmic + 26 tRNA(Ala), cytoplasmic + 25 tRNA(Asn), cytoplasmic + 14 tRNA(Gln), cytoplasmic + 33 tRNA(Gly), cytoplasmic + 44 tRNA(Lys), cytoplasmic + 28 tRNA(Phe), cytoplasmic + 30 tRNA(Pro), cytoplasmic + 28 tRNA(Ser), cytoplasmic + 20 tRNA(Thr), cytoplasmic + 28 tRNA(Asp), cytoplasmic + KLMA 50631 peptide + 22 s_1583 + 41 s_1591 in the cytoplasm. r_KLMA_50631_peptide_translation, no gene assigned.
- 979 ATP + 1958 H2O + 979 GTP + 27 Val-tRNA(Val) + 41 Ile-tRNA(Ile) + 48 Leu-tRNA(Leu) + 5 Trp-tRNA(Trp) + 21 Met-tRNA(Met) + 12 Cys-tRNA(Cys) + 14 His-tRNA(His) + 17 Tyr-tRNA(Tyr) + 36 Ala-tRNA(Ala) + 25 Asn-tRNA(Asn) + 16 Gln-tRNA(Gln) + 34 Gly-tRNA(Gly) + 32 Lys-tRNA(Lys) + 22 Phe-tRNA(Phe) + 21 Pro-tRNA(Pro) + 28 Ser-tRNA(Ser) + 24 Thr-tRNA(Thr) + 27 Asp-tRNA(Asp) + 14 s_0428 + 25 s_0748 → 1958 H+ + 979 ADP + 1958 phosphate + 979 GDP + 27 tRNA(Val), cytoplasmic + 41 tRNA(Ile), cytoplasmic + 48 tRNA(Leu), cytoplasmic + 5 tRNA(Trp), cytoplasmic + 21 tRNA(Met), cytoplasmic + 12 tRNA(Cys), cytoplasmic + 14 tRNA(His), cytoplasmic + 17 tRNA(Tyr), cytoplasmic + 36 tRNA(Ala), cytoplasmic + 25 tRNA(Asn), cytoplasmic + 16 tRNA(Gln), cytoplasmic + 34 tRNA(Gly), cytoplasmic + 32 tRNA(Lys), cytoplasmic + 22 tRNA(Phe), cytoplasmic + 21 tRNA(Pro), cytoplasmic + 28 tRNA(Ser), cytoplasmic + 24 tRNA(Thr), cytoplasmic + 27 tRNA(Asp), cytoplasmic + KLMA 50635 peptide + 14 s_1583 + 25 s_1591 in the cytoplasm. r_KLMA_50635_peptide_translation, no gene assigned.
- 459 ATP + 918 H2O + 459 GTP + 15 Val-tRNA(Val) + 17 Ile-tRNA(Ile) + 26 Leu-tRNA(Leu) + 2 Trp-tRNA(Trp) + 6 Met-tRNA(Met) + 4 Cys-tRNA(Cys) + 6 His-tRNA(His) + 4 Tyr-tRNA(Tyr) + 8 Ala-tRNA(Ala) + 8 Asn-tRNA(Asn) + 5 Gln-tRNA(Gln) + 18 Gly-tRNA(Gly) + 16 Lys-tRNA(Lys) + 11 Phe-tRNA(Phe) + 11 Pro-tRNA(Pro) + 12 Ser-tRNA(Ser) + 23 Thr-tRNA(Thr) + 16 Asp-tRNA(Asp) + 7 s_0428 + 14 s_0748 → 918 H+ + 459 ADP + 918 phosphate + 459 GDP + 15 tRNA(Val), cytoplasmic + 17 tRNA(Ile), cytoplasmic + 26 tRNA(Leu), cytoplasmic + 2 tRNA(Trp), cytoplasmic + 6 tRNA(Met), cytoplasmic + 4 tRNA(Cys), cytoplasmic + 6 tRNA(His), cytoplasmic + 4 tRNA(Tyr), cytoplasmic + 8 tRNA(Ala), cytoplasmic + 8 tRNA(Asn), cytoplasmic + 5 tRNA(Gln), cytoplasmic + 18 tRNA(Gly), cytoplasmic + 16 tRNA(Lys), cytoplasmic + 11 tRNA(Phe), cytoplasmic + 11 tRNA(Pro), cytoplasmic + 12 tRNA(Ser), cytoplasmic + 23 tRNA(Thr), cytoplasmic + 16 tRNA(Asp), cytoplasmic + KLMA 50636 peptide + 7 s_1583 + 14 s_1591 in the cytoplasm. r_KLMA_50636_peptide_translation, no gene assigned.
- 1111 ATP + 2222 H2O + 1111 GTP + 49 Val-tRNA(Val) + 41 Ile-tRNA(Ile) + 60 Leu-tRNA(Leu) + 11 Trp-tRNA(Trp) + 20 Met-tRNA(Met) + 10 Cys-tRNA(Cys) + 10 His-tRNA(His) + 19 Tyr-tRNA(Tyr) + 48 Ala-tRNA(Ala) + 18 Asn-tRNA(Asn) + 9 Gln-tRNA(Gln) + 33 Gly-tRNA(Gly) + 21 Lys-tRNA(Lys) + 32 Phe-tRNA(Phe) + 17 Pro-tRNA(Pro) + 72 Ser-tRNA(Ser) + 32 Thr-tRNA(Thr) + 14 Asp-tRNA(Asp) + 19 s_0428 + 20 s_0748 → 2222 H+ + 1111 ADP + 2222 phosphate + 1111 GDP + 49 tRNA(Val), cytoplasmic + 41 tRNA(Ile), cytoplasmic + 60 tRNA(Leu), cytoplasmic + 11 tRNA(Trp), cytoplasmic + 20 tRNA(Met), cytoplasmic + 10 tRNA(Cys), cytoplasmic + 10 tRNA(His), cytoplasmic + 19 tRNA(Tyr), cytoplasmic + 48 tRNA(Ala), cytoplasmic + 18 tRNA(Asn), cytoplasmic + 9 tRNA(Gln), cytoplasmic + 33 tRNA(Gly), cytoplasmic + 21 tRNA(Lys), cytoplasmic + 32 tRNA(Phe), cytoplasmic + 17 tRNA(Pro), cytoplasmic + 72 tRNA(Ser), cytoplasmic + 32 tRNA(Thr), cytoplasmic + 14 tRNA(Asp), cytoplasmic + KLMA 50637 peptide + 19 s_1583 + 20 s_1591 in the cytoplasm. r_KLMA_50637_peptide_translation, no gene assigned.
- 1051 ATP + 2102 H2O + 1051 GTP + 38 Val-tRNA(Val) + 39 Ile-tRNA(Ile) + 37 Leu-tRNA(Leu) + 6 Trp-tRNA(Trp) + 15 Met-tRNA(Met) + 10 Cys-tRNA(Cys) + 11 His-tRNA(His) + 26 Tyr-tRNA(Tyr) + 32 Ala-tRNA(Ala) + 23 Asn-tRNA(Asn) + 17 Gln-tRNA(Gln) + 38 Gly-tRNA(Gly) + 37 Lys-tRNA(Lys) + 14 Phe-tRNA(Phe) + 28 Pro-tRNA(Pro) + 40 Ser-tRNA(Ser) + 39 Thr-tRNA(Thr) + 38 Asp-tRNA(Asp) + 15 s_0428 + 22 s_0748 → 2102 H+ + 1051 ADP + 2102 phosphate + 1051 GDP + 38 tRNA(Val), cytoplasmic + 39 tRNA(Ile), cytoplasmic + 37 tRNA(Leu), cytoplasmic + 6 tRNA(Trp), cytoplasmic + 15 tRNA(Met), cytoplasmic + 10 tRNA(Cys), cytoplasmic + 11 tRNA(His), cytoplasmic + 26 tRNA(Tyr), cytoplasmic + 32 tRNA(Ala), cytoplasmic + 23 tRNA(Asn), cytoplasmic + 17 tRNA(Gln), cytoplasmic + 38 tRNA(Gly), cytoplasmic + 37 tRNA(Lys), cytoplasmic + 14 tRNA(Phe), cytoplasmic + 28 tRNA(Pro), cytoplasmic + 40 tRNA(Ser), cytoplasmic + 39 tRNA(Thr), cytoplasmic + 38 tRNA(Asp), cytoplasmic + KLMA 60002 peptide + 15 s_1583 + 22 s_1591 in the cytoplasm. r_KLMA_60002_peptide_translation, no gene assigned.
- 1129 ATP + 2258 H2O + 1129 GTP + 25 Val-tRNA(Val) + 32 Ile-tRNA(Ile) + 51 Leu-tRNA(Leu) + 12 Trp-tRNA(Trp) + 15 Met-tRNA(Met) + 3 Cys-tRNA(Cys) + 10 His-tRNA(His) + 26 Tyr-tRNA(Tyr) + 28 Ala-tRNA(Ala) + 22 Asn-tRNA(Asn) + 18 Gln-tRNA(Gln) + 40 Gly-tRNA(Gly) + 36 Lys-tRNA(Lys) + 33 Phe-tRNA(Phe) + 36 Pro-tRNA(Pro) + 30 Ser-tRNA(Ser) + 33 Thr-tRNA(Thr) + 44 Asp-tRNA(Asp) + 26 s_0428 + 44 s_0748 → 2258 H+ + 1129 ADP + 2258 phosphate + 1129 GDP + 25 tRNA(Val), cytoplasmic + 32 tRNA(Ile), cytoplasmic + 51 tRNA(Leu), cytoplasmic + 12 tRNA(Trp), cytoplasmic + 15 tRNA(Met), cytoplasmic + 3 tRNA(Cys), cytoplasmic + 10 tRNA(His), cytoplasmic + 26 tRNA(Tyr), cytoplasmic + 28 tRNA(Ala), cytoplasmic + 22 tRNA(Asn), cytoplasmic + 18 tRNA(Gln), cytoplasmic + 40 tRNA(Gly), cytoplasmic + 36 tRNA(Lys), cytoplasmic + 33 tRNA(Phe), cytoplasmic + 36 tRNA(Pro), cytoplasmic + 30 tRNA(Ser), cytoplasmic + 33 tRNA(Thr), cytoplasmic + 44 tRNA(Asp), cytoplasmic + KLMA 60006 peptide + 26 s_1583 + 44 s_1591 in the cytoplasm. r_KLMA_60006_peptide_translation, no gene assigned.
- 1213 ATP + 2426 H2O + 1213 GTP + 41 Val-tRNA(Val) + 56 Ile-tRNA(Ile) + 73 Leu-tRNA(Leu) + 19 Trp-tRNA(Trp) + 19 Met-tRNA(Met) + 9 Cys-tRNA(Cys) + 22 His-tRNA(His) + 31 Tyr-tRNA(Tyr) + 26 Ala-tRNA(Ala) + 20 Asn-tRNA(Asn) + 14 Gln-tRNA(Gln) + 22 Gly-tRNA(Gly) + 33 Lys-tRNA(Lys) + 46 Phe-tRNA(Phe) + 29 Pro-tRNA(Pro) + 43 Ser-tRNA(Ser) + 34 Thr-tRNA(Thr) + 26 Asp-tRNA(Asp) + 20 s_0428 + 23 s_0748 → 2426 H+ + 1213 ADP + 2426 phosphate + 1213 GDP + 41 tRNA(Val), cytoplasmic + 56 tRNA(Ile), cytoplasmic + 73 tRNA(Leu), cytoplasmic + 19 tRNA(Trp), cytoplasmic + 19 tRNA(Met), cytoplasmic + 9 tRNA(Cys), cytoplasmic + 22 tRNA(His), cytoplasmic + 31 tRNA(Tyr), cytoplasmic + 26 tRNA(Ala), cytoplasmic + 20 tRNA(Asn), cytoplasmic + 14 tRNA(Gln), cytoplasmic + 22 tRNA(Gly), cytoplasmic + 33 tRNA(Lys), cytoplasmic + 46 tRNA(Phe), cytoplasmic + 29 tRNA(Pro), cytoplasmic + 43 tRNA(Ser), cytoplasmic + 34 tRNA(Thr), cytoplasmic + 26 tRNA(Asp), cytoplasmic + KLMA 60009 peptide + 20 s_1583 + 23 s_1591 in the cytoplasm. r_KLMA_60009_peptide_translation, no gene assigned.
- 545 ATP + 1090 H2O + 545 GTP + 19 Val-tRNA(Val) + 18 Ile-tRNA(Ile) + 21 Leu-tRNA(Leu) + 5 Trp-tRNA(Trp) + 4 Met-tRNA(Met) + 3 Cys-tRNA(Cys) + 13 His-tRNA(His) + 9 Tyr-tRNA(Tyr) + 15 Ala-tRNA(Ala) + 6 Asn-tRNA(Asn) + 15 Gln-tRNA(Gln) + 20 Gly-tRNA(Gly) + 11 Lys-tRNA(Lys) + 9 Phe-tRNA(Phe) + 16 Pro-tRNA(Pro) + 14 Ser-tRNA(Ser) + 16 Thr-tRNA(Thr) + 15 Asp-tRNA(Asp) + 20 s_0428 + 23 s_0748 → 1090 H+ + 545 ADP + 1090 phosphate + 545 GDP + 19 tRNA(Val), cytoplasmic + 18 tRNA(Ile), cytoplasmic + 21 tRNA(Leu), cytoplasmic + 5 tRNA(Trp), cytoplasmic + 4 tRNA(Met), cytoplasmic + 3 tRNA(Cys), cytoplasmic + 13 tRNA(His), cytoplasmic + 9 tRNA(Tyr), cytoplasmic + 15 tRNA(Ala), cytoplasmic + 6 tRNA(Asn), cytoplasmic + 15 tRNA(Gln), cytoplasmic + 20 tRNA(Gly), cytoplasmic + 11 tRNA(Lys), cytoplasmic + 9 tRNA(Phe), cytoplasmic + 16 tRNA(Pro), cytoplasmic + 14 tRNA(Ser), cytoplasmic + 16 tRNA(Thr), cytoplasmic + 15 tRNA(Asp), cytoplasmic + KLMA 60019 peptide + 20 s_1583 + 23 s_1591 in the cytoplasm. r_KLMA_60019_peptide_translation, no gene assigned.
- 475 ATP + 950 H2O + 475 GTP + 23 Val-tRNA(Val) + 12 Ile-tRNA(Ile) + 18 Leu-tRNA(Leu) + 2 Trp-tRNA(Trp) + 13 Met-tRNA(Met) + 6 Cys-tRNA(Cys) + 6 His-tRNA(His) + 3 Tyr-tRNA(Tyr) + 19 Ala-tRNA(Ala) + 7 Asn-tRNA(Asn) + 7 Gln-tRNA(Gln) + 18 Gly-tRNA(Gly) + 20 Lys-tRNA(Lys) + 12 Phe-tRNA(Phe) + 14 Pro-tRNA(Pro) + 12 Ser-tRNA(Ser) + 7 Thr-tRNA(Thr) + 19 Asp-tRNA(Asp) + 5 s_0428 + 14 s_0748 → 950 H+ + 475 ADP + 950 phosphate + 475 GDP + 23 tRNA(Val), cytoplasmic + 12 tRNA(Ile), cytoplasmic + 18 tRNA(Leu), cytoplasmic + 2 tRNA(Trp), cytoplasmic + 13 tRNA(Met), cytoplasmic + 6 tRNA(Cys), cytoplasmic + 6 tRNA(His), cytoplasmic + 3 tRNA(Tyr), cytoplasmic + 19 tRNA(Ala), cytoplasmic + 7 tRNA(Asn), cytoplasmic + 7 tRNA(Gln), cytoplasmic + 18 tRNA(Gly), cytoplasmic + 20 tRNA(Lys), cytoplasmic + 12 tRNA(Phe), cytoplasmic + 14 tRNA(Pro), cytoplasmic + 12 tRNA(Ser), cytoplasmic + 7 tRNA(Thr), cytoplasmic + 19 tRNA(Asp), cytoplasmic + KLMA 60024 peptide + 5 s_1583 + 14 s_1591 in the cytoplasm. r_KLMA_60024_peptide_translation, no gene assigned.
- 933 ATP + 1866 H2O + 933 GTP + 31 Val-tRNA(Val) + 33 Ile-tRNA(Ile) + 46 Leu-tRNA(Leu) + 8 Trp-tRNA(Trp) + 14 Met-tRNA(Met) + 16 Cys-tRNA(Cys) + 10 His-tRNA(His) + 14 Tyr-tRNA(Tyr) + 22 Ala-tRNA(Ala) + 26 Asn-tRNA(Asn) + 15 Gln-tRNA(Gln) + 24 Gly-tRNA(Gly) + 36 Lys-tRNA(Lys) + 19 Phe-tRNA(Phe) + 16 Pro-tRNA(Pro) + 29 Ser-tRNA(Ser) + 22 Thr-tRNA(Thr) + 25 Asp-tRNA(Asp) + 23 s_0428 + 37 s_0748 → 1866 H+ + 933 ADP + 1866 phosphate + 933 GDP + 31 tRNA(Val), cytoplasmic + 33 tRNA(Ile), cytoplasmic + 46 tRNA(Leu), cytoplasmic + 8 tRNA(Trp), cytoplasmic + 14 tRNA(Met), cytoplasmic + 16 tRNA(Cys), cytoplasmic + 10 tRNA(His), cytoplasmic + 14 tRNA(Tyr), cytoplasmic + 22 tRNA(Ala), cytoplasmic + 26 tRNA(Asn), cytoplasmic + 15 tRNA(Gln), cytoplasmic + 24 tRNA(Gly), cytoplasmic + 36 tRNA(Lys), cytoplasmic + 19 tRNA(Phe), cytoplasmic + 16 tRNA(Pro), cytoplasmic + 29 tRNA(Ser), cytoplasmic + 22 tRNA(Thr), cytoplasmic + 25 tRNA(Asp), cytoplasmic + KLMA 60029 peptide + 23 s_1583 + 37 s_1591 in the cytoplasm. r_KLMA_60029_peptide_translation, no gene assigned.
- 603 ATP + 1206 H2O + 603 GTP + 20 Val-tRNA(Val) + 24 Ile-tRNA(Ile) + 28 Leu-tRNA(Leu) + 4 Trp-tRNA(Trp) + 7 Met-tRNA(Met) + 4 Cys-tRNA(Cys) + 8 His-tRNA(His) + 5 Tyr-tRNA(Tyr) + 20 Ala-tRNA(Ala) + 11 Asn-tRNA(Asn) + 12 Gln-tRNA(Gln) + 19 Gly-tRNA(Gly) + 20 Lys-tRNA(Lys) + 10 Phe-tRNA(Phe) + 17 Pro-tRNA(Pro) + 31 Ser-tRNA(Ser) + 10 Thr-tRNA(Thr) + 21 Asp-tRNA(Asp) + 14 s_0428 + 16 s_0748 → 1206 H+ + 603 ADP + 1206 phosphate + 603 GDP + 20 tRNA(Val), cytoplasmic + 24 tRNA(Ile), cytoplasmic + 28 tRNA(Leu), cytoplasmic + 4 tRNA(Trp), cytoplasmic + 7 tRNA(Met), cytoplasmic + 4 tRNA(Cys), cytoplasmic + 8 tRNA(His), cytoplasmic + 5 tRNA(Tyr), cytoplasmic + 20 tRNA(Ala), cytoplasmic + 11 tRNA(Asn), cytoplasmic + 12 tRNA(Gln), cytoplasmic + 19 tRNA(Gly), cytoplasmic + 20 tRNA(Lys), cytoplasmic + 10 tRNA(Phe), cytoplasmic + 17 tRNA(Pro), cytoplasmic + 31 tRNA(Ser), cytoplasmic + 10 tRNA(Thr), cytoplasmic + 21 tRNA(Asp), cytoplasmic + KLMA 60032 peptide + 14 s_1583 + 16 s_1591 in the cytoplasm. r_KLMA_60032_peptide_translation, no gene assigned.
- 2061 ATP + 4122 H2O + 2061 GTP + 48 Val-tRNA(Val) + 66 Ile-tRNA(Ile) + 93 Leu-tRNA(Leu) + 13 Trp-tRNA(Trp) + 34 Met-tRNA(Met) + 5 Cys-tRNA(Cys) + 28 His-tRNA(His) + 33 Tyr-tRNA(Tyr) + 51 Ala-tRNA(Ala) + 64 Asn-tRNA(Asn) + 33 Gln-tRNA(Gln) + 62 Gly-tRNA(Gly) + 40 Lys-tRNA(Lys) + 56 Phe-tRNA(Phe) + 42 Pro-tRNA(Pro) + 129 Ser-tRNA(Ser) + 52 Thr-tRNA(Thr) + 62 Asp-tRNA(Asp) + 71 s_0428 + 48 s_0748 → 4122 H+ + 2061 ADP + 4122 phosphate + 2061 GDP + 48 tRNA(Val), cytoplasmic + 66 tRNA(Ile), cytoplasmic + 93 tRNA(Leu), cytoplasmic + 13 tRNA(Trp), cytoplasmic + 34 tRNA(Met), cytoplasmic + 5 tRNA(Cys), cytoplasmic + 28 tRNA(His), cytoplasmic + 33 tRNA(Tyr), cytoplasmic + 51 tRNA(Ala), cytoplasmic + 64 tRNA(Asn), cytoplasmic + 33 tRNA(Gln), cytoplasmic + 62 tRNA(Gly), cytoplasmic + 40 tRNA(Lys), cytoplasmic + 56 tRNA(Phe), cytoplasmic + 42 tRNA(Pro), cytoplasmic + 129 tRNA(Ser), cytoplasmic + 52 tRNA(Thr), cytoplasmic + 62 tRNA(Asp), cytoplasmic + KLMA 60036 peptide + 71 s_1583 + 48 s_1591 in the cytoplasm. r_KLMA_60036_peptide_translation, no gene assigned.
- 4459 ATP + 8918 H2O + 4459 GTP + 183 Val-tRNA(Val) + 146 Ile-tRNA(Ile) + 210 Leu-tRNA(Leu) + 15 Trp-tRNA(Trp) + 47 Met-tRNA(Met) + 23 Cys-tRNA(Cys) + 40 His-tRNA(His) + 79 Tyr-tRNA(Tyr) + 165 Ala-tRNA(Ala) + 118 Asn-tRNA(Asn) + 63 Gln-tRNA(Gln) + 132 Gly-tRNA(Gly) + 125 Lys-tRNA(Lys) + 90 Phe-tRNA(Phe) + 109 Pro-tRNA(Pro) + 172 Ser-tRNA(Ser) + 133 Thr-tRNA(Thr) + 112 Asp-tRNA(Asp) + 103 s_0428 + 164 s_0748 → 8918 H+ + 4459 ADP + 8918 phosphate + 4459 GDP + 183 tRNA(Val), cytoplasmic + 146 tRNA(Ile), cytoplasmic + 210 tRNA(Leu), cytoplasmic + 15 tRNA(Trp), cytoplasmic + 47 tRNA(Met), cytoplasmic + 23 tRNA(Cys), cytoplasmic + 40 tRNA(His), cytoplasmic + 79 tRNA(Tyr), cytoplasmic + 165 tRNA(Ala), cytoplasmic + 118 tRNA(Asn), cytoplasmic + 63 tRNA(Gln), cytoplasmic + 132 tRNA(Gly), cytoplasmic + 125 tRNA(Lys), cytoplasmic + 90 tRNA(Phe), cytoplasmic + 109 tRNA(Pro), cytoplasmic + 172 tRNA(Ser), cytoplasmic + 133 tRNA(Thr), cytoplasmic + 112 tRNA(Asp), cytoplasmic + KLMA 60037 peptide + 103 s_1583 + 164 s_1591 in the cytoplasm. r_KLMA_60037_peptide_translation, no gene assigned.
- 839 ATP + 1678 H2O + 839 GTP + 25 Val-tRNA(Val) + 32 Ile-tRNA(Ile) + 46 Leu-tRNA(Leu) + 14 Trp-tRNA(Trp) + 13 Met-tRNA(Met) + 10 Cys-tRNA(Cys) + 6 His-tRNA(His) + 29 Tyr-tRNA(Tyr) + 20 Ala-tRNA(Ala) + 17 Asn-tRNA(Asn) + 13 Gln-tRNA(Gln) + 24 Gly-tRNA(Gly) + 15 Lys-tRNA(Lys) + 20 Phe-tRNA(Phe) + 18 Pro-tRNA(Pro) + 38 Ser-tRNA(Ser) + 14 Thr-tRNA(Thr) + 21 Asp-tRNA(Asp) + 25 s_0428 + 19 s_0748 → 1678 H+ + 839 ADP + 1678 phosphate + 839 GDP + 25 tRNA(Val), cytoplasmic + 32 tRNA(Ile), cytoplasmic + 46 tRNA(Leu), cytoplasmic + 14 tRNA(Trp), cytoplasmic + 13 tRNA(Met), cytoplasmic + 10 tRNA(Cys), cytoplasmic + 6 tRNA(His), cytoplasmic + 29 tRNA(Tyr), cytoplasmic + 20 tRNA(Ala), cytoplasmic + 17 tRNA(Asn), cytoplasmic + 13 tRNA(Gln), cytoplasmic + 24 tRNA(Gly), cytoplasmic + 15 tRNA(Lys), cytoplasmic + 20 tRNA(Phe), cytoplasmic + 18 tRNA(Pro), cytoplasmic + 38 tRNA(Ser), cytoplasmic + 14 tRNA(Thr), cytoplasmic + 21 tRNA(Asp), cytoplasmic + KLMA 60040 peptide + 25 s_1583 + 19 s_1591 in the cytoplasm. r_KLMA_60040_peptide_translation, no gene assigned.
- 695 ATP + 1390 H2O + 695 GTP + 16 Val-tRNA(Val) + 22 Ile-tRNA(Ile) + 24 Leu-tRNA(Leu) + 7 Trp-tRNA(Trp) + 13 Met-tRNA(Met) + 5 Cys-tRNA(Cys) + 7 His-tRNA(His) + 11 Tyr-tRNA(Tyr) + 53 Ala-tRNA(Ala) + 13 Asn-tRNA(Asn) + 16 Gln-tRNA(Gln) + 18 Gly-tRNA(Gly) + 16 Lys-tRNA(Lys) + 16 Phe-tRNA(Phe) + 17 Pro-tRNA(Pro) + 32 Ser-tRNA(Ser) + 22 Thr-tRNA(Thr) + 13 Asp-tRNA(Asp) + 12 s_0428 + 14 s_0748 → 1390 H+ + 695 ADP + 1390 phosphate + 695 GDP + 16 tRNA(Val), cytoplasmic + 22 tRNA(Ile), cytoplasmic + 24 tRNA(Leu), cytoplasmic + 7 tRNA(Trp), cytoplasmic + 13 tRNA(Met), cytoplasmic + 5 tRNA(Cys), cytoplasmic + 7 tRNA(His), cytoplasmic + 11 tRNA(Tyr), cytoplasmic + 53 tRNA(Ala), cytoplasmic + 13 tRNA(Asn), cytoplasmic + 16 tRNA(Gln), cytoplasmic + 18 tRNA(Gly), cytoplasmic + 16 tRNA(Lys), cytoplasmic + 16 tRNA(Phe), cytoplasmic + 17 tRNA(Pro), cytoplasmic + 32 tRNA(Ser), cytoplasmic + 22 tRNA(Thr), cytoplasmic + 13 tRNA(Asp), cytoplasmic + KLMA 60041 peptide + 12 s_1583 + 14 s_1591 in the cytoplasm. r_KLMA_60041_peptide_translation, no gene assigned.